pcSecKmarx_NG (edkerk/pcSecYeastSpecies): Reactions with no subsystem (part 31 of 119)
Organism: an organism or community that the file does not name
17609 reactions and 738 genes.

5703. KLMA_40006_ERAD2B
   KLMA_40006_misf → KLMA_40006_misf_G1  (endoplasmic reticulum)

5704. KLMA_40006_ER no real function3 (KLMA_40006_ERAD3B)
   KLMA_40006_misf_G1 → KLMA_40006_misf_G2  (endoplasmic reticulum)

5705. KLMA_40006_ER no real function4 (KLMA_40006_ERAD4B)
   KLMA_40006_misf_G2 → KLMA_40006_misf_G3  (endoplasmic reticulum)

5706. KLMA 40006 GPImisfoldII (KLMA_40006_ERAD5B)
   KLMA_40006_misf_G3 → KLMA_40006_misf_G4  (endoplasmic reticulum)

5707. KLMA_40006_Survaliancecplx formation of misfoled protein_Yos9p_Hrd3p_Hrd1p_Usa1p_Der1p (KLMA_40006_ERADL_sec_Cue1p_Ubc6p_Ubc7p_Yos9p_Hrd1p_Hrd3p_Der1p_Usa1p_complex)
   KLMA_40006_misf_G4 → KLMA_40006_misf_G5  (endoplasmic reticulum)

5708. KLMA 40006 ERAD sec Dsk2p Rad23p Uba1p complex (KLMA_40006_ERAD7C_sec_Dsk2p_Rad23p_Uba1p_complex)
   KLMA 40006 misf G6 → KLMA 40006 misfolding  (cytoplasm)

5709. KLMA_40006_degradation_misfolding_c
   KLMA 40006 misfolding → KLMA 40006 subunit  (cytoplasm)

5710. r_KLMA_40006_subunit_degradation
   661 ATP + 661 H2O + KLMA 40006 subunit → 661 H+ + 661 ADP + 661 phosphate + 39 L-glycine + 43 L-serine + 27 L-glutamate + 12 L-glutamine + 16 L-aspartate + 37 L-alanine + 24 L-asparagine + 20 L-arginine + 32 L-threonine + 9 L-cysteine + 6 L-tryptophan + 14 L-methionine + 54 L-leucine + 27 L-valine + 42 L-isoleucine + 29 L-lysine + 14 L-proline + 3 L-histidine + 32 L-phenylalanine + 30 L-tyrosine  (cytoplasm)

5711. KLMA_40006_cycle_accumulation
   KLMA_40006_misf → KLMA_40006_misf2  (endoplasmic reticulum)

5712. KLMA_40006 Mature (KLMA_40006_Mature)
   KLMA_40006[Golgi] → KLMA 40006 mature[Golgi]  (Golgi)

5713. KLMA 40009 M9 ERAD2B (KLMA_40009_ERAD2B)
   KLMA_40009_M9_misf → KLMA_40009_M9_misf_G1  (endoplasmic reticulum)

5714. KLMA 40009 M9 GPImisfoldII (KLMA_40009_ERAD5B)
   KLMA_40009_M9_misf_G3 → KLMA_40009_M9_misf_G4  (endoplasmic reticulum)

5715. KLMA_40009_M9_Survaliancecplx formation of misfoled protein_Yos9p_Hrd3p_Hrd1p_Usa1p_Der1p (KLMA_40009_ERADL_sec_Cue1p_Ubc6p_Ubc7p_Yos9p_Hrd1p_Hrd3p_Der1p_Usa1p_complex)
   KLMA_40009_M9_misf_G4 → KLMA_40009_M9_misf_G5  (endoplasmic reticulum)

5716. KLMA_40009_degradation_misfolding_c
   KLMA 40009 misfolding → KLMA 40009 subunit  (cytoplasm)

5717. r_KLMA_40009_subunit_degradation
   871 ATP + 871 H2O + KLMA 40009 subunit → 871 H+ + 871 ADP + 871 phosphate + 53 L-glycine + 65 L-serine + 25 L-glutamate + 9 L-glutamine + 22 L-aspartate + 63 L-alanine + 29 L-asparagine + 19 L-arginine + 38 L-threonine + 10 L-cysteine + 16 L-tryptophan + 15 L-methionine + 66 L-leucine + 58 L-valine + 56 L-isoleucine + 28 L-lysine + 18 L-proline + 9 L-histidine + 50 L-phenylalanine + 22 L-tyrosine  (cytoplasm)

5718. KLMA 40009 M9 cycle accumulation (KLMA_40009_cycle_accumulation)
   KLMA_40009_M9_misf → KLMA_40009_M9_misf2  (endoplasmic reticulum)

5719. KLMA 40009 M8 GLNG Golgi N linked glycosylation I sec ManI complex (KLMA_40009_GLNG_Golgi_N_linked_glycosylation_I_sec_ManI_complex)
   6 H2O[Golgi] + KLMA 40009 M8[Golgi] → 6 D-mannose[Golgi] + KLMA 40009 M8 M5[Golgi]  (Golgi)

5720. KLMA 40009 M8 GLNG Golgi N linked glycosylation II sec ManII complex (KLMA_40009_GLNG_Golgi_N_linked_glycosylation_II_sec_ManII_complex)
   2 H2O[Golgi] + KLMA 40009 M8 M5[Golgi] → 2 D-mannose[Golgi] + KLMA 40009 M8 M3[Golgi]  (Golgi)

5721. KLMA 40009 M8 GLNG Golgi N linked glycosylation III sec GnTI complex (KLMA_40009_GLNG_Golgi_N_linked_glycosylation_III_sec_GnTI_complex)
   2 UDP-N-acetyl-alpha-D-glucosamine[Golgi] + KLMA 40009 M8 M3[Golgi] → 2 UDP[Golgi] + 2 H+[Golgi] + KLMA 40009 M8 GNG M3GNA3[Golgi]  (Golgi)

5722. KLMA 40009 M8 GLNG Golgi N linked glycosylation II sec GnTII complex (KLMA_40009_GLNG_Golgi_N_linked_glycosylation_II_sec_GnTII_complex)
   2 UDP-N-acetyl-alpha-D-glucosamine[Golgi] + KLMA 40009 M8 GNG M3GNA3[Golgi] → 2 UDP[Golgi] + 2 H+[Golgi] + KLMA 40009 M8 GNG M3GNA4[Golgi]  (Golgi)

5723. KLMA 40009 M8 GLNG Golgi N linked glycosylation II sec GalT complex (KLMA_40009_GLNG_Golgi_N_linked_glycosylation_II_sec_GalT_complex)
   4 UDP-D-galactose[Golgi] + KLMA 40009 M8 GNG M3GNA4[Golgi] → 4 UDP[Golgi] + KLMA 40009 M8 GNG M3GNA4G2[Golgi]  (Golgi)

5724. KLMA 40009 M8 GLNG Golgi N linked glycosylation II sec SiaT complex (KLMA_40009_GLNG_Golgi_N_linked_glycosylation_II_sec_SiaT_complex)
   4 CMP-N-acetylneuraminate[Golgi] + KLMA 40009 M8 GNG M3GNA4G2[Golgi] → 4 CMP[Golgi] + KLMA 40009 M8 GNG M3GNA4G2S2[Golgi]  (Golgi)

5725. KLMA_40009_M8_GNG_M3GNA4G2S2 Mature (KLMA_40009_Mature)
   KLMA 40009 M8 GNG M3GNA4G2S2[Golgi] → KLMA 40009 M8 GNG M3GNA4G2S2 mature[Golgi]  (Golgi)

5726. KLMA 40019 M9 ERAD2B (KLMA_40019_ERAD2B)
   KLMA_40019_M9_misf → KLMA_40019_M9_misf_G1  (endoplasmic reticulum)

5727. KLMA 40019 M9 GPImisfoldII (KLMA_40019_ERAD5B)
   KLMA_40019_M9_misf_G3 → KLMA_40019_M9_misf_G4  (endoplasmic reticulum)

5728. KLMA_40019_M9_Survaliancecplx formation of misfoled protein_Yos9p_Hrd3p_Hrd1p_Usa1p_Der1p (KLMA_40019_ERADL_sec_Cue1p_Ubc6p_Ubc7p_Yos9p_Hrd1p_Hrd3p_Der1p_Usa1p_complex)
   KLMA_40019_M9_misf_G4 → KLMA_40019_M9_misf_G5  (endoplasmic reticulum)

5729. KLMA_40019_degradation_misfolding_c
   KLMA 40019 misfolding → KLMA 40019 subunit  (cytoplasm)

5730. r_KLMA_40019_subunit_degradation
   702 ATP + 702 H2O + KLMA 40019 subunit → 702 H+ + 702 ADP + 702 phosphate + 27 L-glycine + 44 L-serine + 24 L-glutamate + 18 L-glutamine + 17 L-aspartate + 38 L-alanine + 26 L-asparagine + 12 L-arginine + 35 L-threonine + 9 L-cysteine + 13 L-tryptophan + 10 L-methionine + 59 L-leucine + 43 L-valine + 51 L-isoleucine + 32 L-lysine + 19 L-proline + 6 L-histidine + 36 L-phenylalanine + 22 L-tyrosine  (cytoplasm)

5731. KLMA 40019 M9 cycle accumulation (KLMA_40019_cycle_accumulation)
   KLMA_40019_M9_misf → KLMA_40019_M9_misf2  (endoplasmic reticulum)

5732. KLMA 40019 M8 GLNG Golgi N linked glycosylation I sec ManI complex (KLMA_40019_GLNG_Golgi_N_linked_glycosylation_I_sec_ManI_complex)
   18 H2O[Golgi] + KLMA 40019 M8[Golgi] → 18 D-mannose[Golgi] + KLMA 40019 M8 M5[Golgi]  (Golgi)

5733. KLMA 40019 M8 GLNG Golgi N linked glycosylation II sec ManII complex (KLMA_40019_GLNG_Golgi_N_linked_glycosylation_II_sec_ManII_complex)
   6 H2O[Golgi] + KLMA 40019 M8 M5[Golgi] → 6 D-mannose[Golgi] + KLMA 40019 M8 M3[Golgi]  (Golgi)

5734. KLMA 40019 M8 GLNG Golgi N linked glycosylation III sec GnTI complex (KLMA_40019_GLNG_Golgi_N_linked_glycosylation_III_sec_GnTI_complex)
   6 UDP-N-acetyl-alpha-D-glucosamine[Golgi] + KLMA 40019 M8 M3[Golgi] → 6 UDP[Golgi] + 6 H+[Golgi] + KLMA 40019 M8 GNG M3GNA3[Golgi]  (Golgi)

5735. KLMA 40019 M8 GLNG Golgi N linked glycosylation II sec GnTII complex (KLMA_40019_GLNG_Golgi_N_linked_glycosylation_II_sec_GnTII_complex)
   6 UDP-N-acetyl-alpha-D-glucosamine[Golgi] + KLMA 40019 M8 GNG M3GNA3[Golgi] → 6 UDP[Golgi] + 6 H+[Golgi] + KLMA 40019 M8 GNG M3GNA4[Golgi]  (Golgi)

5736. KLMA 40019 M8 GLNG Golgi N linked glycosylation II sec GalT complex (KLMA_40019_GLNG_Golgi_N_linked_glycosylation_II_sec_GalT_complex)
   12 UDP-D-galactose[Golgi] + KLMA 40019 M8 GNG M3GNA4[Golgi] → 12 UDP[Golgi] + KLMA 40019 M8 GNG M3GNA4G2[Golgi]  (Golgi)

5737. KLMA 40019 M8 GLNG Golgi N linked glycosylation II sec SiaT complex (KLMA_40019_GLNG_Golgi_N_linked_glycosylation_II_sec_SiaT_complex)
   12 CMP-N-acetylneuraminate[Golgi] + KLMA 40019 M8 GNG M3GNA4G2[Golgi] → 12 CMP[Golgi] + KLMA 40019 M8 GNG M3GNA4G2S2[Golgi]  (Golgi)

5738. KLMA_40019_M8_GNG_M3GNA4G2S2 Mature (KLMA_40019_Mature)
   KLMA 40019 M8 GNG M3GNA4G2S2[Golgi] → KLMA 40019 M8 GNG M3GNA4G2S2 mature[Golgi]  (Golgi)

5739. KLMA_40047 folding into m (KLMA_40047_folding_m)
   KLMA 40047 peptide → KLMA 40047 folding  (mitochondrion)

5740. KLMA_40047 Misfolding (KLMA_40047_misfold_m)
   KLMA 40047 folding → KLMA 40047 misfolding  (mitochondrion)

5741. KLMA_40047 Misfolding (KLMA_40047_degradation_misfolding_m)
   KLMA 40047 misfolding → KLMA 40047 subunit  (mitochondrion)

5742. KLMA 40070 GPI G6 M9 ERAD2B (KLMA_40070_ERAD2B)
   KLMA_40070_GPI_G6_M9_misf → KLMA_40070_GPI_G6_M9_misf_G1  (endoplasmic reticulum)

5743. KLMA_40070_GPI_G6_M9_Survaliancecplx formation of misfoled protein_Yos9p_Hrd3p_Hrd1p_Usa1p_Der1p (KLMA_40070_ERADL_sec_Cue1p_Ubc6p_Ubc7p_Yos9p_Hrd1p_Hrd3p_Der1p_Usa1p_complex)
   KLMA_40070_GPI_G6_M9_misf_G4 → KLMA_40070_GPI_G6_M9_misf_G5  (endoplasmic reticulum)

5744. KLMA_40070_degradation_misfolding_c
   KLMA 40070 misfolding → KLMA 40070 subunit  (cytoplasm)

5745. r_KLMA_40070_subunit_degradation
   600 ATP + 600 H2O + KLMA 40070 subunit → 600 H+ + 600 ADP + 600 phosphate + 29 L-glycine + 40 L-serine + 19 L-glutamate + 11 L-glutamine + 14 L-aspartate + 40 L-alanine + 13 L-asparagine + 7 L-arginine + 27 L-threonine + 7 L-cysteine + 5 L-tryptophan + 11 L-methionine + 58 L-leucine + 41 L-valine + 47 L-isoleucine + 22 L-lysine + 18 L-proline + 6 L-histidine + 29 L-phenylalanine + 19 L-tyrosine  (cytoplasm)

5746. KLMA 40070 GPI G6 M9 cycle accumulation (KLMA_40070_cycle_accumulation)
   KLMA_40070_GPI_G6_M9_misf → KLMA_40070_GPI_G6_M9_misf2  (endoplasmic reticulum)

5747. KLMA 40070 GPI G6 M8 GLNG Golgi N linked glycosylation I sec ManI complex (KLMA_40070_GLNG_Golgi_N_linked_glycosylation_I_sec_ManI_complex)
   12 H2O[Golgi] + KLMA 40070 GPI G6 M8[Golgi] → 12 D-mannose[Golgi] + KLMA 40070 GPI G6 M8 M5[Golgi]  (Golgi)

5748. KLMA 40070 GPI G6 M8 GLNG Golgi N linked glycosylation II sec ManII complex (KLMA_40070_GLNG_Golgi_N_linked_glycosylation_II_sec_ManII_complex)
   4 H2O[Golgi] + KLMA 40070 GPI G6 M8 M5[Golgi] → 4 D-mannose[Golgi] + KLMA 40070 GPI G6 M8 M3[Golgi]  (Golgi)

5749. KLMA 40070 GPI G6 M8 GLNG Golgi N linked glycosylation III sec GnTI complex (KLMA_40070_GLNG_Golgi_N_linked_glycosylation_III_sec_GnTI_complex)
   4 UDP-N-acetyl-alpha-D-glucosamine[Golgi] + KLMA 40070 GPI G6 M8 M3[Golgi] → 4 UDP[Golgi] + 4 H+[Golgi] + KLMA 40070 GPI G6 M8 GNG M3GNA3[Golgi]  (Golgi)

5750. KLMA 40070 GPI G6 M8 GLNG Golgi N linked glycosylation II sec GnTII complex (KLMA_40070_GLNG_Golgi_N_linked_glycosylation_II_sec_GnTII_complex)
   4 UDP-N-acetyl-alpha-D-glucosamine[Golgi] + KLMA 40070 GPI G6 M8 GNG M3GNA3[Golgi] → 4 UDP[Golgi] + 4 H+[Golgi] + KLMA 40070 GPI G6 M8 GNG M3GNA4[Golgi]  (Golgi)

5751. KLMA 40070 GPI G6 M8 GLNG Golgi N linked glycosylation II sec GalT complex (KLMA_40070_GLNG_Golgi_N_linked_glycosylation_II_sec_GalT_complex)
   8 UDP-D-galactose[Golgi] + KLMA 40070 GPI G6 M8 GNG M3GNA4[Golgi] → 8 UDP[Golgi] + KLMA 40070 GPI G6 M8 GNG M3GNA4G2[Golgi]  (Golgi)

5752. KLMA 40070 GPI G6 M8 GLNG Golgi N linked glycosylation II sec SiaT complex (KLMA_40070_GLNG_Golgi_N_linked_glycosylation_II_sec_SiaT_complex)
   8 CMP-N-acetylneuraminate[Golgi] + KLMA 40070 GPI G6 M8 GNG M3GNA4G2[Golgi] → 8 CMP[Golgi] + KLMA 40070 GPI G6 M8 GNG M3GNA4G2S2[Golgi]  (Golgi)

5753. KLMA_40070_GPI_G6_M8_GNG_M3GNA4G2S2 Mature (KLMA_40070_Mature)
   KLMA 40070 GPI G6 M8 GNG M3GNA4G2S2[Golgi] → KLMA 40070 GPI G6 M8 GNG M3GNA4G2S2 mature[Golgi]  (Golgi)

5754. KLMA_40083 folding into p (KLMA_40083_folding_p)
   KLMA 40083 peptide → KLMA 40083 folding  (peroxisome)

5755. KLMA_40083 Misfolding (KLMA_40083_misfold_p)
   KLMA 40083 folding → KLMA 40083 misfolding  (peroxisome)

5756. KLMA_40083 Misfolding (KLMA_40083_degradation_misfolding_p)
   KLMA 40083 misfolding → KLMA 40083 subunit  (peroxisome)

5757. KLMA 40084 M9 ERAD2B (KLMA_40084_ERAD2B)
   KLMA_40084_M9_misf → KLMA_40084_M9_misf_G1  (endoplasmic reticulum)

5758. KLMA 40084 M9 GPImisfoldII (KLMA_40084_ERAD5B)
   KLMA_40084_M9_misf_G3 → KLMA_40084_M9_misf_G4  (endoplasmic reticulum)

5759. KLMA_40084_M9_Survaliancecplx formation of misfoled protein_Yos9p_Hrd3p_Hrd1p_Usa1p_Der1p (KLMA_40084_ERADL_sec_Cue1p_Ubc6p_Ubc7p_Yos9p_Hrd1p_Hrd3p_Der1p_Usa1p_complex)
   KLMA_40084_M9_misf_G4 → KLMA_40084_M9_misf_G5  (endoplasmic reticulum)

5760. KLMA_40084_degradation_misfolding_c
   KLMA 40084 misfolding → KLMA 40084 subunit  (cytoplasm)

5761. r_KLMA_40084_subunit_degradation
   712 ATP + 712 H2O + KLMA 40084 subunit → 712 H+ + 712 ADP + 712 phosphate + 44 L-glycine + 65 L-serine + 10 L-glutamate + 20 L-glutamine + 18 L-aspartate + 26 L-alanine + 14 L-asparagine + 17 L-arginine + 39 L-threonine + 11 L-cysteine + 11 L-tryptophan + 14 L-methionine + 83 L-leucine + 42 L-valine + 40 L-isoleucine + 17 L-lysine + 19 L-proline + 11 L-histidine + 33 L-phenylalanine + 15 L-tyrosine  (cytoplasm)

5762. KLMA 40084 M9 cycle accumulation (KLMA_40084_cycle_accumulation)
   KLMA_40084_M9_misf → KLMA_40084_M9_misf2  (endoplasmic reticulum)

5763. KLMA 40084 M8 GLNG Golgi N linked glycosylation I sec ManI complex (KLMA_40084_GLNG_Golgi_N_linked_glycosylation_I_sec_ManI_complex)
   12 H2O[Golgi] + KLMA 40084 M8[Golgi] → 12 D-mannose[Golgi] + KLMA 40084 M8 M5[Golgi]  (Golgi)

5764. KLMA 40084 M8 GLNG Golgi N linked glycosylation II sec ManII complex (KLMA_40084_GLNG_Golgi_N_linked_glycosylation_II_sec_ManII_complex)
   4 H2O[Golgi] + KLMA 40084 M8 M5[Golgi] → 4 D-mannose[Golgi] + KLMA 40084 M8 M3[Golgi]  (Golgi)

5765. KLMA 40084 M8 GLNG Golgi N linked glycosylation III sec GnTI complex (KLMA_40084_GLNG_Golgi_N_linked_glycosylation_III_sec_GnTI_complex)
   4 UDP-N-acetyl-alpha-D-glucosamine[Golgi] + KLMA 40084 M8 M3[Golgi] → 4 UDP[Golgi] + 4 H+[Golgi] + KLMA 40084 M8 GNG M3GNA3[Golgi]  (Golgi)

5766. KLMA 40084 M8 GLNG Golgi N linked glycosylation II sec GnTII complex (KLMA_40084_GLNG_Golgi_N_linked_glycosylation_II_sec_GnTII_complex)
   4 UDP-N-acetyl-alpha-D-glucosamine[Golgi] + KLMA 40084 M8 GNG M3GNA3[Golgi] → 4 UDP[Golgi] + 4 H+[Golgi] + KLMA 40084 M8 GNG M3GNA4[Golgi]  (Golgi)

5767. KLMA 40084 M8 GLNG Golgi N linked glycosylation II sec GalT complex (KLMA_40084_GLNG_Golgi_N_linked_glycosylation_II_sec_GalT_complex)
   8 UDP-D-galactose[Golgi] + KLMA 40084 M8 GNG M3GNA4[Golgi] → 8 UDP[Golgi] + KLMA 40084 M8 GNG M3GNA4G2[Golgi]  (Golgi)

5768. KLMA 40084 M8 GLNG Golgi N linked glycosylation II sec SiaT complex (KLMA_40084_GLNG_Golgi_N_linked_glycosylation_II_sec_SiaT_complex)
   8 CMP-N-acetylneuraminate[Golgi] + KLMA 40084 M8 GNG M3GNA4G2[Golgi] → 8 CMP[Golgi] + KLMA 40084 M8 GNG M3GNA4G2S2[Golgi]  (Golgi)

5769. KLMA_40084_M8_GNG_M3GNA4G2S2 Mature (KLMA_40084_Mature)
   KLMA 40084 M8 GNG M3GNA4G2S2[Golgi] → KLMA 40084 M8 GNG M3GNA4G2S2 mature[Golgi]  (Golgi)

5770. KLMA 40087 OG M1 M9 ERAD2B (KLMA_40087_ERAD2B)
   KLMA_40087_OG_M1_M9_misf → KLMA_40087_OG_M1_M9_misf_G1  (endoplasmic reticulum)

5771. KLMA 40087 OG M1 M9 GPImisfoldII (KLMA_40087_ERAD5B)
   KLMA_40087_OG_M1_M9_misf_G3 → KLMA_40087_OG_M1_M9_misf_G4  (endoplasmic reticulum)

5772. KLMA_40087_OG_M1_M9_Survaliancecplx formation of misfoled protein_Yos9p_Hrd3p_Hrd1p_Usa1p_Der1p (KLMA_40087_ERADL_sec_Cue1p_Ubc6p_Ubc7p_Yos9p_Hrd1p_Hrd3p_Der1p_Usa1p_complex)
   KLMA_40087_OG_M1_M9_misf_G4 → KLMA_40087_OG_M1_M9_misf_G5  (endoplasmic reticulum)

5773. KLMA_40087_degradation_misfolding_c
   KLMA 40087 misfolding → KLMA 40087 subunit  (cytoplasm)

5774. r_KLMA_40087_subunit_degradation
   777 ATP + 777 H2O + KLMA 40087 subunit → 777 H+ + 777 ADP + 777 phosphate + 40 L-glycine + 47 L-serine + 18 L-glutamate + 24 L-glutamine + 20 L-aspartate + 59 L-alanine + 11 L-asparagine + 23 L-arginine + 37 L-threonine + 9 L-cysteine + 21 L-tryptophan + 13 L-methionine + 63 L-leucine + 53 L-valine + 41 L-isoleucine + 26 L-lysine + 23 L-proline + 8 L-histidine + 31 L-phenylalanine + 32 L-tyrosine  (cytoplasm)

5775. KLMA 40087 OG M1 M9 cycle accumulation (KLMA_40087_cycle_accumulation)
   KLMA_40087_OG_M1_M9_misf → KLMA_40087_OG_M1_M9_misf2  (endoplasmic reticulum)

5776. KLMA 40087 OG M1 M8 GLNG Golgi N linked glycosylation I sec ManI complex (KLMA_40087_GLNG_Golgi_N_linked_glycosylation_I_sec_ManI_complex)
   3 H2O[Golgi] + KLMA 40087 OG M1 M8[Golgi] → 3 D-mannose[Golgi] + KLMA 40087 OG M1 M8 M5[Golgi]  (Golgi)

5777. KLMA 40087 OG M1 M8 GLNG Golgi N linked glycosylation II sec ManII complex (KLMA_40087_GLNG_Golgi_N_linked_glycosylation_II_sec_ManII_complex)
   H2O[Golgi] + KLMA 40087 OG M1 M8 M5[Golgi] → D-mannose[Golgi] + KLMA 40087 OG M1 M8 M3[Golgi]  (Golgi)

5778. KLMA 40087 OG M1 M8 GLNG Golgi N linked glycosylation III sec GnTI complex (KLMA_40087_GLNG_Golgi_N_linked_glycosylation_III_sec_GnTI_complex)
   UDP-N-acetyl-alpha-D-glucosamine[Golgi] + KLMA 40087 OG M1 M8 M3[Golgi] → UDP[Golgi] + H+[Golgi] + KLMA 40087 OG M1 M8 GNG M3GNA3[Golgi]  (Golgi)

5779. KLMA 40087 OG M1 M8 GLNG Golgi N linked glycosylation II sec GnTII complex (KLMA_40087_GLNG_Golgi_N_linked_glycosylation_II_sec_GnTII_complex)
   UDP-N-acetyl-alpha-D-glucosamine[Golgi] + KLMA 40087 OG M1 M8 GNG M3GNA3[Golgi] → UDP[Golgi] + H+[Golgi] + KLMA 40087 OG M1 M8 GNG M3GNA4[Golgi]  (Golgi)

5780. KLMA 40087 OG M1 M8 GLNG Golgi N linked glycosylation II sec GalT complex (KLMA_40087_GLNG_Golgi_N_linked_glycosylation_II_sec_GalT_complex)
   2 UDP-D-galactose[Golgi] + KLMA 40087 OG M1 M8 GNG M3GNA4[Golgi] → 2 UDP[Golgi] + KLMA 40087 OG M1 M8 GNG M3GNA4G2[Golgi]  (Golgi)

5781. KLMA 40087 OG M1 M8 GLNG Golgi N linked glycosylation II sec SiaT complex (KLMA_40087_GLNG_Golgi_N_linked_glycosylation_II_sec_SiaT_complex)
   2 CMP-N-acetylneuraminate[Golgi] + KLMA 40087 OG M1 M8 GNG M3GNA4G2[Golgi] → 2 CMP[Golgi] + KLMA 40087 OG M1 M8 GNG M3GNA4G2S2[Golgi]  (Golgi)

5782. KLMA 40087 OG M1 M8 GNG M3GNA4G2S2 GLOG Golgi O linked manosylation I sec Kre2p ktr1p ktr3p complex (KLMA_40087_GLOG_Golgi_O_linked_manosylation_I_sec_Kre2p_ktr1p_ktr3p_complex)
   3 GDP-alpha-D-mannose[Golgi] + KLMA 40087 OG M1 M8 GNG M3GNA4G2S2[Golgi] → 3 GDP[Golgi] + KLMA 40087 OG M1 M8 GNG M3GNA4G2S2 GOG G1[Golgi]  (Golgi)

5783. KLMA 40087 OG M1 M8 GNG M3GNA4G2S2 GLOG Golgi O linked manosylation II sec Mnn1p complex (KLMA_40087_GLOG_Golgi_O_linked_manosylation_II_sec_Mnn1p_complex)
   2 GDP-alpha-D-mannose[Golgi] + KLMA 40087 OG M1 M8 GNG M3GNA4G2S2 GOG G1[Golgi] → 2 GDP[Golgi] + KLMA 40087 OG M1 M8 GNG M3GNA4G2S2 GOG G2[Golgi]  (Golgi)

5784. KLMA_40087_OG_M1_M8_GNG_M3GNA4G2S2_GOG_G2 Mature (KLMA_40087_Mature)
   KLMA 40087 OG M1 M8 GNG M3GNA4G2S2 GOG G2[Golgi] → KLMA 40087 OG M1 M8 GNG M3GNA4G2S2 GOG G2 mature[Golgi]  (Golgi)

5785. KLMA_40096_ERAD2B
   KLMA_40096_misf → KLMA_40096_misf_G1  (endoplasmic reticulum)

5786. KLMA_40096_ER no real function3 (KLMA_40096_ERAD3B)
   KLMA_40096_misf_G1 → KLMA_40096_misf_G2  (endoplasmic reticulum)

5787. KLMA_40096_ER no real function4 (KLMA_40096_ERAD4B)
   KLMA_40096_misf_G2 → KLMA_40096_misf_G3  (endoplasmic reticulum)

5788. KLMA 40096 GPImisfoldII (KLMA_40096_ERAD5B)
   KLMA_40096_misf_G3 → KLMA_40096_misf_G4  (endoplasmic reticulum)

5789. KLMA_40096_Survaliancecplx formation of misfoled protein_Yos9p_Hrd3p_Hrd1p_Usa1p_Der1p (KLMA_40096_ERADL_sec_Cue1p_Ubc6p_Ubc7p_Yos9p_Hrd1p_Hrd3p_Der1p_Usa1p_complex)
   KLMA_40096_misf_G4 → KLMA_40096_misf_G5  (endoplasmic reticulum)

5790. KLMA 40096 ERAD sec Dsk2p Rad23p Uba1p complex (KLMA_40096_ERAD7C_sec_Dsk2p_Rad23p_Uba1p_complex)
   KLMA 40096 misf G6 → KLMA 40096 misfolding  (cytoplasm)

5791. KLMA_40096_degradation_misfolding_c
   KLMA 40096 misfolding → KLMA 40096 subunit  (cytoplasm)

5792. r_KLMA_40096_subunit_degradation
   748 ATP + 748 H2O + KLMA 40096 subunit → 748 H+ + 748 ADP + 748 phosphate + 45 L-glycine + 38 L-serine + 22 L-glutamate + 14 L-glutamine + 19 L-aspartate + 50 L-alanine + 22 L-asparagine + 20 L-arginine + 33 L-threonine + 7 L-cysteine + 8 L-tryptophan + 15 L-methionine + 53 L-leucine + 38 L-valine + 51 L-isoleucine + 17 L-lysine + 37 L-proline + 10 L-histidine + 48 L-phenylalanine + 30 L-tyrosine  (cytoplasm)

5793. KLMA_40096_cycle_accumulation
   KLMA_40096_misf → KLMA_40096_misf2  (endoplasmic reticulum)

5794. KLMA_40096 Mature (KLMA_40096_Mature)
   KLMA_40096[Golgi] → KLMA 40096 mature[Golgi]  (Golgi)

5795. KLMA_40103_ERAD2B
   KLMA_40103_misf → KLMA_40103_misf_G1  (endoplasmic reticulum)

5796. KLMA_40103_ER no real function3 (KLMA_40103_ERAD3B)
   KLMA_40103_misf_G1 → KLMA_40103_misf_G2  (endoplasmic reticulum)

5797. KLMA_40103_ER no real function4 (KLMA_40103_ERAD4B)
   KLMA_40103_misf_G2 → KLMA_40103_misf_G3  (endoplasmic reticulum)

5798. KLMA 40103 GPImisfoldII (KLMA_40103_ERAD5B)
   KLMA_40103_misf_G3 → KLMA_40103_misf_G4  (endoplasmic reticulum)

5799. KLMA 40103 sec Cue1p Ubc6p Ubc7p Hrd1p Hrd3p Der1p complex (KLMA_40103_ERADM_sec_Cue1p_Ubc6p_Ubc7p_Hrd1p_Hrd3p_Der1p_complex)
   KLMA_40103_misf_G4 → KLMA_40103_misf_G5  (endoplasmic reticulum)

5800. KLMA_40103_ERADM2_sec_Cue1p_Ubc6p_Ubc7p_Doa10p_complex
   KLMA_40103_misf_G4 → KLMA_40103_misf_G5  (endoplasmic reticulum)

5801. KLMA 40103 ERAD sec Dsk2p Rad23p Uba1p complex (KLMA_40103_ERAD7C_sec_Dsk2p_Rad23p_Uba1p_complex)
   KLMA 40103 misf G6 → KLMA 40103 misfolding  (cytoplasm)

5802. KLMA_40103_degradation_misfolding_c
   KLMA 40103 misfolding → KLMA 40103 subunit  (cytoplasm)

5803. r_KLMA_40103_subunit_degradation
   1163 ATP + 1163 H2O + KLMA 40103 subunit → 1163 H+ + 1163 ADP + 1163 phosphate + 48 L-glycine + 78 L-serine + 33 L-glutamate + 25 L-glutamine + 47 L-aspartate + 46 L-alanine + 52 L-asparagine + 30 L-arginine + 55 L-threonine + 15 L-cysteine + 23 L-tryptophan + 18 L-methionine + 79 L-leucine + 69 L-valine + 55 L-isoleucine + 56 L-lysine + 30 L-proline + 27 L-histidine + 63 L-phenylalanine + 47 L-tyrosine  (cytoplasm)

5804. KLMA_40103_cycle_accumulation
   KLMA_40103_misf → KLMA_40103_misf2  (endoplasmic reticulum)

5805. KLMA_40103 Mature (KLMA_40103_Mature)
   KLMA_40103[Golgi] → KLMA 40103 mature[Golgi]  (Golgi)

5806. KLMA_40110 folding into m (KLMA_40110_folding_m)
   KLMA 40110 peptide → KLMA 40110 folding  (mitochondrion)

5807. KLMA_40110 Misfolding (KLMA_40110_misfold_m)
   KLMA 40110 folding → KLMA 40110 misfolding  (mitochondrion)

5808. KLMA_40110 Misfolding (KLMA_40110_degradation_misfolding_m)
   KLMA 40110 misfolding → KLMA 40110 subunit  (mitochondrion)

5809. KLMA_40111_ERAD2B
   KLMA_40111_misf → KLMA_40111_misf_G1  (endoplasmic reticulum)

5810. KLMA_40111_ER no real function3 (KLMA_40111_ERAD3B)
   KLMA_40111_misf_G1 → KLMA_40111_misf_G2  (endoplasmic reticulum)

5811. KLMA_40111_ER no real function4 (KLMA_40111_ERAD4B)
   KLMA_40111_misf_G2 → KLMA_40111_misf_G3  (endoplasmic reticulum)

5812. KLMA 40111 GPImisfoldII (KLMA_40111_ERAD5B)
   KLMA_40111_misf_G3 → KLMA_40111_misf_G4  (endoplasmic reticulum)

5813. KLMA_40111_Survaliancecplx formation of misfoled protein_Yos9p_Hrd3p_Hrd1p_Usa1p_Der1p (KLMA_40111_ERADL_sec_Cue1p_Ubc6p_Ubc7p_Yos9p_Hrd1p_Hrd3p_Der1p_Usa1p_complex)
   KLMA_40111_misf_G4 → KLMA_40111_misf_G5  (endoplasmic reticulum)

5814. KLMA 40111 ERAD sec Dsk2p Rad23p Uba1p complex (KLMA_40111_ERAD7C_sec_Dsk2p_Rad23p_Uba1p_complex)
   KLMA 40111 misf G6 → KLMA 40111 misfolding  (cytoplasm)

5815. KLMA_40111_degradation_misfolding_c
   KLMA 40111 misfolding → KLMA 40111 subunit  (cytoplasm)

5816. r_KLMA_40111_subunit_degradation
   499 ATP + 499 H2O + KLMA 40111 subunit → 499 H+ + 499 ADP + 499 phosphate + 14 L-glycine + 24 L-serine + 20 L-glutamate + 8 L-glutamine + 16 L-aspartate + 21 L-alanine + 17 L-asparagine + 11 L-arginine + 23 L-threonine + 2 L-cysteine + 8 L-tryptophan + 8 L-methionine + 39 L-leucine + 24 L-valine + 28 L-isoleucine + 27 L-lysine + 18 L-proline + 22 L-histidine + 29 L-phenylalanine + 26 L-tyrosine  (cytoplasm)

5817. KLMA_40111_cycle_accumulation
   KLMA_40111_misf → KLMA_40111_misf2  (endoplasmic reticulum)

5818. KLMA_40111 Mature (KLMA_40111_Mature)
   KLMA_40111[Golgi] → KLMA 40111 mature[Golgi]  (Golgi)

5819. KLMA_40123_ERAD2B
   KLMA_40123_misf → KLMA_40123_misf_G1  (endoplasmic reticulum)

5820. KLMA_40123_ER no real function3 (KLMA_40123_ERAD3B)
   KLMA_40123_misf_G1 → KLMA_40123_misf_G2  (endoplasmic reticulum)

5821. KLMA_40123_ER no real function4 (KLMA_40123_ERAD4B)
   KLMA_40123_misf_G2 → KLMA_40123_misf_G3  (endoplasmic reticulum)

5822. KLMA 40123 GPImisfoldII (KLMA_40123_ERAD5B)
   KLMA_40123_misf_G3 → KLMA_40123_misf_G4  (endoplasmic reticulum)

5823. KLMA_40123_Survaliancecplx formation of misfoled protein_Yos9p_Hrd3p_Hrd1p_Usa1p_Der1p (KLMA_40123_ERADL_sec_Cue1p_Ubc6p_Ubc7p_Yos9p_Hrd1p_Hrd3p_Der1p_Usa1p_complex)
   KLMA_40123_misf_G4 → KLMA_40123_misf_G5  (endoplasmic reticulum)

5824. KLMA 40123 ERAD sec Dsk2p Rad23p Uba1p complex (KLMA_40123_ERAD7C_sec_Dsk2p_Rad23p_Uba1p_complex)
   KLMA 40123 misf G6 → KLMA 40123 misfolding  (cytoplasm)

5825. KLMA_40123_degradation_misfolding_c
   KLMA 40123 misfolding → KLMA 40123 subunit  (cytoplasm)

5826. r_KLMA_40123_subunit_degradation
   806 ATP + 806 H2O + KLMA 40123 subunit → 806 H+ + 806 ADP + 806 phosphate + 53 L-glycine + 43 L-serine + 30 L-glutamate + 14 L-glutamine + 27 L-aspartate + 48 L-alanine + 25 L-asparagine + 25 L-arginine + 27 L-threonine + 9 L-cysteine + 12 L-tryptophan + 13 L-methionine + 62 L-leucine + 47 L-valine + 52 L-isoleucine + 32 L-lysine + 23 L-proline + 12 L-histidine + 37 L-phenylalanine + 30 L-tyrosine  (cytoplasm)

5827. KLMA_40123_cycle_accumulation
   KLMA_40123_misf → KLMA_40123_misf2  (endoplasmic reticulum)

5828. KLMA_40123 Mature (KLMA_40123_Mature)
   KLMA_40123[Golgi] → KLMA 40123 mature[Golgi]  (Golgi)

5829. KLMA 40126 M9 ERAD2B (KLMA_40126_ERAD2B)
   KLMA_40126_M9_misf → KLMA_40126_M9_misf_G1  (endoplasmic reticulum)

5830. KLMA 40126 M9 GPImisfoldII (KLMA_40126_ERAD5B)
   KLMA_40126_M9_misf_G3 → KLMA_40126_M9_misf_G4  (endoplasmic reticulum)

5831. KLMA 40126 M9 sec Cue1p Ubc6p Ubc7p Hrd1p Hrd3p Der1p complex (KLMA_40126_ERADM_sec_Cue1p_Ubc6p_Ubc7p_Hrd1p_Hrd3p_Der1p_complex)
   KLMA_40126_M9_misf_G4 → KLMA_40126_M9_misf_G5  (endoplasmic reticulum)

5832. KLMA 40126 M9 ERADM2 sec Cue1p Ubc6p Ubc7p Doa10p complex (KLMA_40126_ERADM2_sec_Cue1p_Ubc6p_Ubc7p_Doa10p_complex)
   KLMA_40126_M9_misf_G4 → KLMA_40126_M9_misf_G5  (endoplasmic reticulum)

5833. KLMA_40126_degradation_misfolding_c
   KLMA 40126 misfolding → KLMA 40126 subunit  (cytoplasm)

5834. r_KLMA_40126_subunit_degradation
   270 ATP + 270 H2O + KLMA 40126 subunit → 270 H+ + 270 ADP + 270 phosphate + 14 L-glycine + 17 L-serine + 7 L-glutamate + 5 L-glutamine + 10 L-aspartate + 14 L-alanine + 4 L-asparagine + 7 L-arginine + 13 L-threonine + 3 L-cysteine + 3 L-tryptophan + 4 L-methionine + 25 L-leucine + 16 L-valine + 18 L-isoleucine + 17 L-lysine + 8 L-proline + 7 L-histidine + 7 L-phenylalanine + 10 L-tyrosine  (cytoplasm)

5835. KLMA 40126 M9 cycle accumulation (KLMA_40126_cycle_accumulation)
   KLMA_40126_M9_misf → KLMA_40126_M9_misf2  (endoplasmic reticulum)

5836. KLMA 40126 M8 GLNG Golgi N linked glycosylation I sec ManI complex (KLMA_40126_GLNG_Golgi_N_linked_glycosylation_I_sec_ManI_complex)
   3 H2O[Golgi] + KLMA 40126 M8[Golgi] → 3 D-mannose[Golgi] + KLMA 40126 M8 M5[Golgi]  (Golgi)

5837. KLMA 40126 M8 GLNG Golgi N linked glycosylation II sec ManII complex (KLMA_40126_GLNG_Golgi_N_linked_glycosylation_II_sec_ManII_complex)
   H2O[Golgi] + KLMA 40126 M8 M5[Golgi] → D-mannose[Golgi] + KLMA 40126 M8 M3[Golgi]  (Golgi)

5838. KLMA 40126 M8 GLNG Golgi N linked glycosylation III sec GnTI complex (KLMA_40126_GLNG_Golgi_N_linked_glycosylation_III_sec_GnTI_complex)
   UDP-N-acetyl-alpha-D-glucosamine[Golgi] + KLMA 40126 M8 M3[Golgi] → UDP[Golgi] + H+[Golgi] + KLMA 40126 M8 GNG M3GNA3[Golgi]  (Golgi)

5839. KLMA 40126 M8 GLNG Golgi N linked glycosylation II sec GnTII complex (KLMA_40126_GLNG_Golgi_N_linked_glycosylation_II_sec_GnTII_complex)
   UDP-N-acetyl-alpha-D-glucosamine[Golgi] + KLMA 40126 M8 GNG M3GNA3[Golgi] → UDP[Golgi] + H+[Golgi] + KLMA 40126 M8 GNG M3GNA4[Golgi]  (Golgi)

5840. KLMA 40126 M8 GLNG Golgi N linked glycosylation II sec GalT complex (KLMA_40126_GLNG_Golgi_N_linked_glycosylation_II_sec_GalT_complex)
   2 UDP-D-galactose[Golgi] + KLMA 40126 M8 GNG M3GNA4[Golgi] → 2 UDP[Golgi] + KLMA 40126 M8 GNG M3GNA4G2[Golgi]  (Golgi)

5841. KLMA 40126 M8 GLNG Golgi N linked glycosylation II sec SiaT complex (KLMA_40126_GLNG_Golgi_N_linked_glycosylation_II_sec_SiaT_complex)
   2 CMP-N-acetylneuraminate[Golgi] + KLMA 40126 M8 GNG M3GNA4G2[Golgi] → 2 CMP[Golgi] + KLMA 40126 M8 GNG M3GNA4G2S2[Golgi]  (Golgi)

5842. KLMA_40126_M8_GNG_M3GNA4G2S2 Mature (KLMA_40126_Mature)
   KLMA 40126 M8 GNG M3GNA4G2S2[Golgi] → KLMA 40126 M8 GNG M3GNA4G2S2 mature[Golgi]  (Golgi)

5843. KLMA_40139 folding into m (KLMA_40139_folding_m)
   KLMA 40139 peptide → KLMA 40139 folding  (mitochondrion)

5844. KLMA_40139 Misfolding (KLMA_40139_misfold_m)
   KLMA 40139 folding → KLMA 40139 misfolding  (mitochondrion)

5845. KLMA_40139 Misfolding (KLMA_40139_degradation_misfolding_m)
   KLMA 40139 misfolding → KLMA 40139 subunit  (mitochondrion)

5846. KLMA_40147_ERAD2B
   KLMA_40147_misf → KLMA_40147_misf_G1  (endoplasmic reticulum)

5847. KLMA_40147_ER no real function3 (KLMA_40147_ERAD3B)
   KLMA_40147_misf_G1 → KLMA_40147_misf_G2  (endoplasmic reticulum)

5848. KLMA_40147_ER no real function4 (KLMA_40147_ERAD4B)
   KLMA_40147_misf_G2 → KLMA_40147_misf_G3  (endoplasmic reticulum)

5849. KLMA 40147 GPImisfoldII (KLMA_40147_ERAD5B)
   KLMA_40147_misf_G3 → KLMA_40147_misf_G4  (endoplasmic reticulum)

5850. KLMA_40147_Survaliancecplx formation of misfoled protein_Yos9p_Hrd3p_Hrd1p_Usa1p_Der1p (KLMA_40147_ERADL_sec_Cue1p_Ubc6p_Ubc7p_Yos9p_Hrd1p_Hrd3p_Der1p_Usa1p_complex)
   KLMA_40147_misf_G4 → KLMA_40147_misf_G5  (endoplasmic reticulum)

5851. KLMA 40147 ERAD sec Dsk2p Rad23p Uba1p complex (KLMA_40147_ERAD7C_sec_Dsk2p_Rad23p_Uba1p_complex)
   KLMA 40147 misf G6 → KLMA 40147 misfolding  (cytoplasm)

5852. KLMA_40147_degradation_misfolding_c
   KLMA 40147 misfolding → KLMA 40147 subunit  (cytoplasm)

5853. r_KLMA_40147_subunit_degradation
   1189 ATP + 1189 H2O + KLMA 40147 subunit → 1189 H+ + 1189 ADP + 1189 phosphate + 56 L-glycine + 75 L-serine + 38 L-glutamate + 25 L-glutamine + 52 L-aspartate + 60 L-alanine + 44 L-asparagine + 30 L-arginine + 49 L-threonine + 12 L-cysteine + 13 L-tryptophan + 14 L-methionine + 91 L-leucine + 84 L-valine + 65 L-isoleucine + 56 L-lysine + 45 L-proline + 27 L-histidine + 37 L-phenylalanine + 43 L-tyrosine  (cytoplasm)

5854. KLMA_40147_cycle_accumulation
   KLMA_40147_misf → KLMA_40147_misf2  (endoplasmic reticulum)

5855. KLMA_40147 Mature (KLMA_40147_Mature)
   KLMA_40147[Golgi] → KLMA 40147 mature[Golgi]  (Golgi)

5856. KLMA 40152 GPI G6 M9 ERAD2B (KLMA_40152_ERAD2B)
   KLMA_40152_GPI_G6_M9_misf → KLMA_40152_GPI_G6_M9_misf_G1  (endoplasmic reticulum)

5857. KLMA_40152_GPI_G6_M9_Survaliancecplx formation of misfoled protein_Yos9p_Hrd3p_Hrd1p_Usa1p_Der1p (KLMA_40152_ERADL_sec_Cue1p_Ubc6p_Ubc7p_Yos9p_Hrd1p_Hrd3p_Der1p_Usa1p_complex)
   KLMA_40152_GPI_G6_M9_misf_G4 → KLMA_40152_GPI_G6_M9_misf_G5  (endoplasmic reticulum)

5858. KLMA_40152_degradation_misfolding_c
   KLMA 40152 misfolding → KLMA 40152 subunit  (cytoplasm)

5859. r_KLMA_40152_subunit_degradation
   301 ATP + 301 H2O + KLMA 40152 subunit → 301 H+ + 301 ADP + 301 phosphate + 10 L-glycine + 14 L-serine + 16 L-glutamate + 8 L-glutamine + 17 L-aspartate + 7 L-alanine + 20 L-asparagine + 9 L-arginine + 10 L-threonine + 2 L-cysteine + 4 L-tryptophan + 9 L-methionine + 22 L-leucine + 17 L-valine + 20 L-isoleucine + 21 L-lysine + 3 L-proline + 4 L-histidine + 12 L-phenylalanine + 8 L-tyrosine  (cytoplasm)

5860. KLMA 40152 GPI G6 M9 cycle accumulation (KLMA_40152_cycle_accumulation)
   KLMA_40152_GPI_G6_M9_misf → KLMA_40152_GPI_G6_M9_misf2  (endoplasmic reticulum)

5861. KLMA 40152 GPI G6 M8 GLNG Golgi N linked glycosylation I sec ManI complex (KLMA_40152_GLNG_Golgi_N_linked_glycosylation_I_sec_ManI_complex)
   6 H2O[Golgi] + KLMA 40152 GPI G6 M8[Golgi] → 6 D-mannose[Golgi] + KLMA 40152 GPI G6 M8 M5[Golgi]  (Golgi)

5862. KLMA 40152 GPI G6 M8 GLNG Golgi N linked glycosylation II sec ManII complex (KLMA_40152_GLNG_Golgi_N_linked_glycosylation_II_sec_ManII_complex)
   2 H2O[Golgi] + KLMA 40152 GPI G6 M8 M5[Golgi] → 2 D-mannose[Golgi] + KLMA 40152 GPI G6 M8 M3[Golgi]  (Golgi)

5863. KLMA 40152 GPI G6 M8 GLNG Golgi N linked glycosylation III sec GnTI complex (KLMA_40152_GLNG_Golgi_N_linked_glycosylation_III_sec_GnTI_complex)
   2 UDP-N-acetyl-alpha-D-glucosamine[Golgi] + KLMA 40152 GPI G6 M8 M3[Golgi] → 2 UDP[Golgi] + 2 H+[Golgi] + KLMA 40152 GPI G6 M8 GNG M3GNA3[Golgi]  (Golgi)

5864. KLMA 40152 GPI G6 M8 GLNG Golgi N linked glycosylation II sec GnTII complex (KLMA_40152_GLNG_Golgi_N_linked_glycosylation_II_sec_GnTII_complex)
   2 UDP-N-acetyl-alpha-D-glucosamine[Golgi] + KLMA 40152 GPI G6 M8 GNG M3GNA3[Golgi] → 2 UDP[Golgi] + 2 H+[Golgi] + KLMA 40152 GPI G6 M8 GNG M3GNA4[Golgi]  (Golgi)

5865. KLMA 40152 GPI G6 M8 GLNG Golgi N linked glycosylation II sec GalT complex (KLMA_40152_GLNG_Golgi_N_linked_glycosylation_II_sec_GalT_complex)
   4 UDP-D-galactose[Golgi] + KLMA 40152 GPI G6 M8 GNG M3GNA4[Golgi] → 4 UDP[Golgi] + KLMA 40152 GPI G6 M8 GNG M3GNA4G2[Golgi]  (Golgi)

5866. KLMA 40152 GPI G6 M8 GLNG Golgi N linked glycosylation II sec SiaT complex (KLMA_40152_GLNG_Golgi_N_linked_glycosylation_II_sec_SiaT_complex)
   4 CMP-N-acetylneuraminate[Golgi] + KLMA 40152 GPI G6 M8 GNG M3GNA4G2[Golgi] → 4 CMP[Golgi] + KLMA 40152 GPI G6 M8 GNG M3GNA4G2S2[Golgi]  (Golgi)

5867. KLMA_40152_GPI_G6_M8_GNG_M3GNA4G2S2 Mature (KLMA_40152_Mature)
   KLMA 40152 GPI G6 M8 GNG M3GNA4G2S2[Golgi] → KLMA 40152 GPI G6 M8 GNG M3GNA4G2S2 mature[Golgi]  (Golgi)

5868. KLMA 40176 OG M1 M9 ERAD2B (KLMA_40176_ERAD2B)
   KLMA_40176_OG_M1_M9_misf → KLMA_40176_OG_M1_M9_misf_G1  (endoplasmic reticulum)

5869. KLMA 40176 OG M1 M9 GPImisfoldII (KLMA_40176_ERAD5B)
   KLMA_40176_OG_M1_M9_misf_G3 → KLMA_40176_OG_M1_M9_misf_G4  (endoplasmic reticulum)

5870. KLMA_40176_OG_M1_M9_Survaliancecplx formation of misfoled protein_Yos9p_Hrd3p_Hrd1p_Usa1p_Der1p (KLMA_40176_ERADL_sec_Cue1p_Ubc6p_Ubc7p_Yos9p_Hrd1p_Hrd3p_Der1p_Usa1p_complex)
   KLMA_40176_OG_M1_M9_misf_G4 → KLMA_40176_OG_M1_M9_misf_G5  (endoplasmic reticulum)

5871. KLMA_40176_degradation_misfolding_c
   KLMA 40176 misfolding → KLMA 40176 subunit  (cytoplasm)

5872. r_KLMA_40176_subunit_degradation
   1942 ATP + 1942 H2O + KLMA 40176 subunit → 1942 H+ + 1942 ADP + 1942 phosphate + 86 L-glycine + 130 L-serine + 78 L-glutamate + 56 L-glutamine + 65 L-aspartate + 94 L-alanine + 57 L-asparagine + 66 L-arginine + 88 L-threonine + 15 L-cysteine + 23 L-tryptophan + 35 L-methionine + 173 L-leucine + 104 L-valine + 129 L-isoleucine + 87 L-lysine + 47 L-proline + 34 L-histidine + 73 L-phenylalanine + 55 L-tyrosine  (cytoplasm)

5873. KLMA 40176 OG M1 M9 cycle accumulation (KLMA_40176_cycle_accumulation)
   KLMA_40176_OG_M1_M9_misf → KLMA_40176_OG_M1_M9_misf2  (endoplasmic reticulum)

5874. KLMA 40176 OG M1 M8 GLNG Golgi N linked glycosylation I sec ManI complex (KLMA_40176_GLNG_Golgi_N_linked_glycosylation_I_sec_ManI_complex)
   33 H2O[Golgi] + KLMA 40176 OG M1 M8[Golgi] → 33 D-mannose[Golgi] + KLMA 40176 OG M1 M8 M5[Golgi]  (Golgi)

5875. KLMA 40176 OG M1 M8 GLNG Golgi N linked glycosylation II sec ManII complex (KLMA_40176_GLNG_Golgi_N_linked_glycosylation_II_sec_ManII_complex)
   11 H2O[Golgi] + KLMA 40176 OG M1 M8 M5[Golgi] → 11 D-mannose[Golgi] + KLMA 40176 OG M1 M8 M3[Golgi]  (Golgi)

5876. KLMA 40176 OG M1 M8 GLNG Golgi N linked glycosylation III sec GnTI complex (KLMA_40176_GLNG_Golgi_N_linked_glycosylation_III_sec_GnTI_complex)
   11 UDP-N-acetyl-alpha-D-glucosamine[Golgi] + KLMA 40176 OG M1 M8 M3[Golgi] → 11 UDP[Golgi] + 11 H+[Golgi] + KLMA 40176 OG M1 M8 GNG M3GNA3[Golgi]  (Golgi)

5877. KLMA 40176 OG M1 M8 GLNG Golgi N linked glycosylation II sec GnTII complex (KLMA_40176_GLNG_Golgi_N_linked_glycosylation_II_sec_GnTII_complex)
   11 UDP-N-acetyl-alpha-D-glucosamine[Golgi] + KLMA 40176 OG M1 M8 GNG M3GNA3[Golgi] → 11 UDP[Golgi] + 11 H+[Golgi] + KLMA 40176 OG M1 M8 GNG M3GNA4[Golgi]  (Golgi)

5878. KLMA 40176 OG M1 M8 GLNG Golgi N linked glycosylation II sec GalT complex (KLMA_40176_GLNG_Golgi_N_linked_glycosylation_II_sec_GalT_complex)
   22 UDP-D-galactose[Golgi] + KLMA 40176 OG M1 M8 GNG M3GNA4[Golgi] → 22 UDP[Golgi] + KLMA 40176 OG M1 M8 GNG M3GNA4G2[Golgi]  (Golgi)

5879. KLMA 40176 OG M1 M8 GLNG Golgi N linked glycosylation II sec SiaT complex (KLMA_40176_GLNG_Golgi_N_linked_glycosylation_II_sec_SiaT_complex)
   22 CMP-N-acetylneuraminate[Golgi] + KLMA 40176 OG M1 M8 GNG M3GNA4G2[Golgi] → 22 CMP[Golgi] + KLMA 40176 OG M1 M8 GNG M3GNA4G2S2[Golgi]  (Golgi)

5880. KLMA 40176 OG M1 M8 GNG M3GNA4G2S2 GLOG Golgi O linked manosylation I sec Kre2p ktr1p ktr3p complex (KLMA_40176_GLOG_Golgi_O_linked_manosylation_I_sec_Kre2p_ktr1p_ktr3p_complex)
   6 GDP-alpha-D-mannose[Golgi] + KLMA 40176 OG M1 M8 GNG M3GNA4G2S2[Golgi] → 6 GDP[Golgi] + KLMA 40176 OG M1 M8 GNG M3GNA4G2S2 GOG G1[Golgi]  (Golgi)

5881. KLMA 40176 OG M1 M8 GNG M3GNA4G2S2 GLOG Golgi O linked manosylation II sec Mnn1p complex (KLMA_40176_GLOG_Golgi_O_linked_manosylation_II_sec_Mnn1p_complex)
   4 GDP-alpha-D-mannose[Golgi] + KLMA 40176 OG M1 M8 GNG M3GNA4G2S2 GOG G1[Golgi] → 4 GDP[Golgi] + KLMA 40176 OG M1 M8 GNG M3GNA4G2S2 GOG G2[Golgi]  (Golgi)

5882. KLMA_40176_OG_M1_M8_GNG_M3GNA4G2S2_GOG_G2 Mature (KLMA_40176_Mature)
   KLMA 40176 OG M1 M8 GNG M3GNA4G2S2 GOG G2[Golgi] → KLMA 40176 OG M1 M8 GNG M3GNA4G2S2 GOG G2 mature[Golgi]  (Golgi)

5883. KLMA_40178 folding into mm (KLMA_40178_folding_mm)
   KLMA_40178_peptide → KLMA_40178_folding  (mitochondrial membrane)

5884. KLMA_40178 Misfolding (KLMA_40178_misfold_mm)
   KLMA_40178_folding → KLMA_40178_misfolding  (mitochondrial membrane)

5885. KLMA_40178 Misfolding (KLMA_40178_degradation_misfolding_mm)
   KLMA_40178_misfolding → KLMA_40178_subunit  (mitochondrial membrane)

5886. KLMA 40179 OG M1 ERAD2B (KLMA_40179_ERAD2B)
   KLMA_40179_OG_M1_misf → KLMA_40179_OG_M1_misf_G1  (endoplasmic reticulum)

5887. KLMA_40179_OG_M1_ER no real function3 (KLMA_40179_ERAD3B)
   KLMA_40179_OG_M1_misf_G1 → KLMA_40179_OG_M1_misf_G2  (endoplasmic reticulum)

5888. KLMA_40179_OG_M1_ER no real function4 (KLMA_40179_ERAD4B)
   KLMA_40179_OG_M1_misf_G2 → KLMA_40179_OG_M1_misf_G3  (endoplasmic reticulum)

5889. KLMA 40179 OG M1 GPImisfoldII (KLMA_40179_ERAD5B)
   KLMA_40179_OG_M1_misf_G3 → KLMA_40179_OG_M1_misf_G4  (endoplasmic reticulum)

5890. KLMA_40179_OG_M1_Survaliancecplx formation of misfoled protein_Yos9p_Hrd3p_Hrd1p_Usa1p_Der1p (KLMA_40179_ERADL_sec_Cue1p_Ubc6p_Ubc7p_Yos9p_Hrd1p_Hrd3p_Der1p_Usa1p_complex)
   KLMA_40179_OG_M1_misf_G4 → KLMA_40179_OG_M1_misf_G5  (endoplasmic reticulum)